One subsystem of 2015_04_28_model (marichards/methanococcus), a genome-scale metabolic model of an organism or community that the file does not name: 46 reactions and 66 genes.
The model file names no subsystems; reactions are grouped by the subsystem or pathway that their identifiers have in BiGG, VMH, KEGG or MetaCyc, so a group may be only a fragment of its pathway.

1. Orthophosphate-ABC transport, EC 3.6.3.27, 3.A.1.7.-, 7.3.2.1
   H2O [cytosol] + ATP [cytosol] + Phosphate [extracellular space] -> H [cytosol] + 2 Phosphate [cytosol] + ADP [cytosol]
   Genes: mmp1098 and (mmp0345 or mmp1095) and mmp1097 and mmp1096

2. potassium transport out via proton antiport, EC 2.A.37.-.-
   H [extracellular space] + K [cytosol] <-> H [cytosol] + K [extracellular space]
   Genes: mmp1430 or mmp1599

3. Nitrate-ABC transport, EC 3.6.3.26, 7.3.2.e
   H2O [cytosol] + ATP [cytosol] + Nitrate [extracellular space] -> H [cytosol] + Phosphate [cytosol] + ADP [cytosol] + Nitrate [cytosol]
   Genes: mmp1260

4. Na+:proline symport
   Na [extracellular space] + L-Proline [extracellular space] <-> Na [cytosol] + L-Proline [cytosol]
   Genes: (mmp1700 or mmp0220) or mmp0221

5. PIt8, EC 2.A.58.-.-
   Phosphate [extracellular space] + 3 Na [extracellular space] <-> Phosphate [cytosol] + 3 Na [cytosol]
   Genes: mmp0666

6. Proton sodium antiport
   2 H [cytosol] + Na [extracellular space] <-> 2 H [extracellular space] + Na [cytosol]
   Genes: mmp0864 or ((mmp0679 or mmp0587 or mmp0707)) or (mmp0679 or mmp0587 or mmp0707)

7. Eha/Ehb
   Oxidizedferredoxin [cytosol] + 2 Na [extracellular space] + H2 [cytosol] <-> 2 H [cytosol] + Reducedferredoxin [cytosol] + 2 Na [cytosol]
   Genes: (mmp1448 and mmp1449 and mmp1450 and mmp1451 and mmp1452 and mmp1453 and mmp1454 and mmp1455 and mmp1456 and mmp1457 and mmp1458 and mmp1459 and mmp1460 and mmp1461 and mmp1462 and mmp1463 and mmp1464 and mmp1465 and mmp1466 and mmp1467) or (mmp1621 and mmp1622 and mmp1623 and mmp1624 and mmp1625 and mmp1626 and mmp1627 and mmp1628 and mmp1629 and mmp1073 and mmp1074 and mmp1469 and mmp0400 and mmp1153)

8. L-Alanine permease
   Na [extracellular space] + L-Alanine [extracellular space] <-> L-Alanine [cytosol] + Na [cytosol]
   Genes: mmp1511

9. D-Alanine permease
   Na [extracellular space] + D-Alanine [extracellular space] <-> D-Alanine [cytosol] + Na [cytosol]
   Genes: mmp1511

10. L-Proline-ABC transport, EC 3.6.3.22
   H2O [cytosol] + ATP [cytosol] + L-Proline [extracellular space] -> H [cytosol] + Phosphate [cytosol] + ADP [cytosol] + L-Proline [cytosol]
   Genes: mmp0868 or mmp0866

11. Taurine-ABC transport, EC 3.6.3.36, 3.A.1.17.-
   H2O [cytosol] + ATP [cytosol] + Taurine [extracellular space] -> H [cytosol] + Phosphate [cytosol] + ADP [cytosol] + Taurine [cytosol]
   Genes: mmp1260

12. L-Glutamine-ABC transport, EC 3.6.3.21, 7.4.2.1
   H2O [cytosol] + ATP [cytosol] + L-Glutamine [extracellular space] -> H [cytosol] + Phosphate [cytosol] + ADP [cytosol] + L-Glutamine [cytosol]
   Genes: mmp1224

13. Betaine-ABC transport, EC 3.A.1.12.-
   H2O [cytosol] + ATP [cytosol] + BET [extracellular space] -> H [cytosol] + Phosphate [cytosol] + ADP [cytosol] + BET [cytosol]
   Genes: mmp0868 or mmp0866

14. Hypoxanthine ion-coupled transport
   H [extracellular space] + HYXN [extracellular space] <-> H [cytosol] + HYXN [cytosol]
   Genes: mmp0689

15. iron (II) transport via ABC system
   H2O [cytosol] + ATP [cytosol] + Fe2 [extracellular space] -> H [cytosol] + Phosphate [cytosol] + ADP [cytosol] + Fe2 [cytosol]
   Genes: mmp0630

16. chlorideion transport out via diffusion
   Cl- [extracellular space] <-> Cl- [cytosol]

17. formate transport in via proton symport
   H [extracellular space] + Formate [extracellular space] <-> H [cytosol] + Formate [cytosol]
   Genes: mmp1301

18. cytosine transport in via proton symport
   H [extracellular space] + Cytosine [extracellular space] <-> H [cytosol] + Cytosine [cytosol]
   Genes: mmp0789

19. Uracil ion-coupled transport, EC 2.A.40.-.-
   H [extracellular space] + Uracil [extracellular space] <-> H [cytosol] + Uracil [cytosol]
   Genes: mmp0681

20. cobalt transport in/out via permease (no H+)
   Co2 [cytosol] <-> Co2 [extracellular space]
   Genes: mmp0711 or mmp1108

21. Thiamin-ABC transport, EC 7.6.2.p
   H2O [cytosol] + ATP [cytosol] + Thiamin [extracellular space] -> H [cytosol] + Phosphate [cytosol] + ADP [cytosol] + Thiamin [cytosol]
   Genes: mmp0110 or mmp1518

22. Urea transport via facilitate diffusion
   Urea [extracellular space] <-> Urea [cytosol]

23. Fe3+-ABC transport, EC 3.6.3.30, 7.2.2.e
   H2O [cytosol] + ATP [cytosol] + fe3 [extracellular space] -> H [cytosol] + Phosphate [cytosol] + ADP [cytosol] + fe3 [cytosol]

24. H2Ot5
   H2O [cytosol] -> H2O [extracellular space]

25. CO2 transport via diffusion
   CO2 [extracellular space] <-> CO2 [cytosol]

26. zinc transport out via ABC system, EC 3.6.3.5, 7.2.2.j
   H [cytosol] + Phosphate [cytosol] + ADP [cytosol] + Zn2 [extracellular space] -> H2O [cytosol] + ATP [cytosol] + Zn2 [cytosol]

27. Fatty acid permease
   ddca [extracellular space] -> ddca [cytosol]

28. NMN permease
   Nicotinamide_ribonucleotide [extracellular space] -> Nicotinamide_ribonucleotide [cytosol]

29. FOLt
   H [extracellular space] + Folate [extracellular space] -> H [cytosol] + Folate [cytosol]

30. Copper transport via ABC system
   H2O [cytosol] + ATP [cytosol] + Cu2 [extracellular space] -> H [cytosol] + Phosphate [cytosol] + ADP [cytosol] + Cu2 [cytosol]
   Genes: mmp1165

31. spermine irreversible uniport
   Spermine [extracellular space] -> Spermine [cytosol]

32. manganese transport in via proton symport, EC 2.A.55.-.-
   H [extracellular space] + Mn2 [extracellular space] -> H [cytosol] + Mn2 [cytosol]

33. calcium efflux  via ABC system, EC 3.6.3.-, 3.6.3.8, 7.2.2.h
   H [cytosol] + Phosphate [cytosol] + ADP [cytosol] + Ca2 [extracellular space] -> H2O [cytosol] + ATP [cytosol] + Ca2 [cytosol]

34. Dephospho-CoA transporter
   2 H [extracellular space] + Dephospho-CoA [extracellular space] -> 2 H [cytosol] + Dephospho-CoA [cytosol]

35. Octadecenoate (n-C18:1) transport in via uniport
   octadecenoate [extracellular space] -> octadecenoate [cytosol]

36. Cobinamide transport via ABC system, EC 7.6.2.g
   H2O [cytosol] + ATP [cytosol] + Cobinamide [extracellular space] -> H [cytosol] + Phosphate [cytosol] + ADP [cytosol] + Cobinamide [cytosol]

37. Octadecanoate transport via proton symport
   H [extracellular space] + Octadecanoate (n-C18:0) [extracellular space] -> H [cytosol] + Octadecanoate (n-C18:0) [cytosol]

38. oxidized glutathione irreversible uniport
   Oxidized_glutathione [extracellular space] -> Oxidized_glutathione [cytosol]

39. Tetradecanoate transport via proton symport
   H [extracellular space] + Myristic_acid [extracellular space] -> H [cytosol] + Myristic_acid [cytosol]

40. Ammonia transport via diffusion
   NH3 [extracellular space] -> NH3 [cytosol]
   Genes: mmp0068 and mmp0065

41. Acetate transport
   Acetate [extracellular space] <-> Acetate [cytosol]

42. Nitrogen exchange, diffusion
   N2 [extracellular space] <-> N2 [cytosol]

43. h2s transport (diffusion)
   H2S [extracellular space] <-> H2S [cytosol]

44. Nickel-ABC transport, EC 3.6.3.24, 7.2.2.i
   H2O [cytosol] + ATP [cytosol] + Ni2 [extracellular space] -> H [cytosol] + Phosphate [cytosol] + ADP [cytosol] + Ni2 [cytosol]

45. magnesium transport in/out via permease (no H+), EC 1.A.35.-.-
   Mg [cytosol] <-> Mg [extracellular space]
   Genes: mmp0711 or mmp1108

46. magnesium transport via ABC system, EC 3.6.3.2, 7.2.2.m
   H2O [cytosol] + Mg [extracellular space] + ATP [cytosol] -> H [cytosol] + Mg [cytosol] + Phosphate [cytosol] + ADP [cytosol]

Genes: mmp0711, mmp1108, mmp1098, mmp0345, mmp1095, mmp1097, mmp1096, mmp1430, mmp1599, mmp1260, mmp1700, mmp0220, mmp0221, mmp0868, mmp0866, mmp0666, mmp1224, mmp0689, mmp0630, mmp1301, mmp0789, mmp0864, mmp0679, mmp0587, mmp0707, mmp0681, mmp0110, mmp1518, mmp1165, mmp0068, mmp0065, mmp1448, mmp1449, mmp1450, mmp1451, mmp1452, mmp1453, mmp1454, mmp1455, mmp1456, mmp1457, mmp1458, mmp1459, mmp1460, mmp1461, mmp1462, mmp1463, mmp1464, mmp1465, mmp1466, mmp1467, mmp1621, mmp1622, mmp1623, mmp1624, mmp1625, mmp1626, mmp1627, mmp1628, mmp1629, mmp1073, mmp1074, mmp1469, mmp0400, mmp1153, mmp1511

Subsystem: Transport